AGORA2 Staphylococcus aureus A9299: Valine, leucine, and isoleucine metabolism
Organism: Staphylococcus aureus A9299
33 reactions and 26 genes.

reaction | equation | compartment | EC | gene rule | PMID
(S)-2-methylbutanoyl-CoA:enzyme N6-(dihydrolipoyl)lysine S-(2-methylbutanoyl)transferase | 2-methylbutanoyl-CoA(4-) + dihydrolipoamide ⇌ S-(2-Methylbutanoyl)-dihydrolipoamide + CoA | cytosol | 2.3.1.168 | SAKG_RS11235 | -
3-methylbutanoyl-CoA:enzyme N6-(dihydrolipoyl)lysine | dihydrolipoamide + Isovaleryl-CoA ⇌ S-(2-Methylbutanoyl)-dihydrolipoamide + CoA | cytosol | 2.3.1.168 | SAKG_RS11235 | -
LPAMMBT2 | 2-Methyl-1-hydroxybutyl-TPP + lipoamide ⇌ S-(2-Methylbutanoyl)-dihydrolipoamide + Thiamine diphosphate | cytosol | 1.2.4.4 | SAKG_RS11245 and SAKG_RS11240 | -
Branched-chain alpha-keto acid dehydrogenase, E1 component, beta subunit (EC 1.2.4.4) | 3-methyl-2-oxobutanoate + H+ + Thiamine diphosphate → 2-Methyl-1-hydroxypropyl-TPP + CO2 | cytosol | 1.2.4.4 | SAKG_RS11245 and SAKG_RS11240 | -
LPAMMPT | 2-Methyl-1-hydroxypropyl-TPP + lipoamide ⇌ S-(2-Methylpropanoyl)-dihydrolipoamide + Thiamine diphosphate | cytosol | 1.2.4.4 | SAKG_RS11240 and SAKG_RS11245 | -
2-methylpropanoyl-coa[c]:enzyme N6-(dihydrolipoyl)lysine | dihydrolipoamide + isobutyryl-CoA(4-) ⇌ S-(2-Methylpropanoyl)-dihydrolipoamide + CoA | cytosol | 2.3.1.168 | SAKG_RS11235 | -
3 methyl 2 oxopentanoate decarboxylase | 3-methyl-2-oxopentanoate + H+ + Thiamine diphosphate → 2-Methyl-1-hydroxybutyl-TPP + CO2 | cytosol | 1.2.4.4 | SAKG_RS11245 and SAKG_RS11240 | -
4-methyl-2-oxopentanoate decarboxylase | 4-methyl-2-oxopentanoate + H+ + Thiamine diphosphate → 3-Methyl-1-hydroxybutyl-TPP + CO2 | cytosol | 1.2.4.4 | SAKG_RS11245 and SAKG_RS11240 | -
LPAMMBT | 3-Methyl-1-hydroxybutyl-TPP + lipoamide ⇌ S-(3-Methylbutanoyl)-dihydrolipoamide + Thiamine diphosphate | cytosol | 1.2.4.4 | SAKG_RS11240 and SAKG_RS11245 | -
(S)-2-Aceto-2-hydroxybutanoate pyruvate-lyase (carboxylating) | 2-Oxobutanoate + Hydroxy ethyl Thiamin diphosphate ⇌ (S)-2-Aceto-2-hydroxybutanoate + Thiamine diphosphate | cytosol | 2.2.1.6 | 553581.3.712_7.peg or 553581.3.713_6.peg | -
(S)-2-Aceto-2-hydroxybutanoate isomerase | (S)-2-Aceto-2-hydroxybutanoate ⇌ (R)-3-Hydroxy-3-methyl-2-oxopentanoate | cytosol | 1.1.1.86, 5.4.99.3 | SAKG_RS08045 | -
(R)-2,3-Dihydroxy-3-methylpentanoate:NADP+ oxidoreductase | (R)-2,3-Dihydroxy-3-methylpentanoate + NADP+ ⇌ (R)-3-Hydroxy-3-methyl-2-oxopentanoate + H+ + NADPH | cytosol | 1.1.1.86 | SAKG_RS08045 | -
ketol-acid reductoisomerase (2-Acetolactate) | (S)-2-Aceto-2-hydroxybutanoate + H+ + NADPH ⇌ (R)-2,3-Dihydroxy-3-methylpentanoate + NADP+ | cytosol | 1.1.1.86 | 553581.3.711.peg | -
Dihydroxy-acid dehydratase (2,3-dihydroxy-3-methylpentanoate) | (R)-2,3-Dihydroxy-3-methylpentanoate → 3-methyl-2-oxopentanoate + H2O | cytosol | 4.2.1.9 | 553581.3.714.peg | -
Isoleucine Transaminase | 2-Oxoglutarate + L-isoleucine ⇌ 3-methyl-2-oxopentanoate + L-glutamate | cytosol | 2.6.1.42 | 553581.3.2346_18.peg | -
Leucine Transaminase | 2-Oxoglutarate + L-leucine ⇌ 4-methyl-2-oxopentanoate + L-glutamate | cytosol | 2.6.1.42, 2.6.1.6, 2.6.1.67 | 553581.3.2346_18.peg | -
Valine Transaminase | 2-Oxoglutarate + L-valine ⇌ 3-methyl-2-oxobutanoate + L-glutamate | cytosol | 2.6.1.42, 2.6.1.6 | 553581.3.2346_18.peg | -
3-methyl-2-oxobutanoate synthase | 3-Carboxy-3-hydroxy-4-methylpentanoate + CoA + H+ ⇌ 3-methyl-2-oxobutanoate + Acetyl-CoA + H2O | cytosol | 2.3.3.13, 4.1.3.12 | 553581.3.710.peg | -
pyruvatethiamin diphosphate acetaldehydetransferase | H+ + Pyruvate + Thiamine diphosphate → CO2 + Hydroxy ethyl Thiamin diphosphate | cytosol | 2.2.1.6 | SAKG_RS14840 or (SAKG_RS08055 and SAKG_RS08050) or SAKG_RS17570 or (SAKG_RS10290 and SAKG_RS10295) | -
2-Acetolactate pyruvate-lyase (carboxylating) | (S)-2-Acetolactate + Thiamine diphosphate ⇌ Hydroxy ethyl Thiamin diphosphate + Pyruvate | cytosol | 2.2.1.6 | 553581.3.712_7.peg or 553581.3.713_6.peg | -
Lipoamide synthase | S-Acetyldihydrolipoamide + Thiamine diphosphate → Hydroxy ethyl Thiamin diphosphate + lipoamide | cytosol | 1.2.4.1 | SAKG_RS10290 and SAKG_RS10295 | -
(S)-2-methylbutanoyl-CoA:oxygen 2,3-oxidoreductase | 2 2-methylbutanoyl-CoA(4-) + O2 → 2 2-methylcrotonoyl-CoA(4-) + 2 H2O | cytosol | 1.3.8.1 | SAKG_RS17210 or SAKG_RS14775 | -
dihydroxy-acid dehydratase (2,3-dihydroxy-3-methylbutanoate) | (R)-2,3-Dihydroxy-3-methylbutanoate → 3-methyl-2-oxobutanoate + H2O | cytosol | 4.2.1.9 | 553581.3.714.peg | -
3 hydroxyisobutyrate dehydrogenase | 3-hydroxy-2-methylpropanoate + NAD+ → 2-methyl-3-oxopropanoate + H+ + NADH | cytosol | 1.1.1.31 | SAKG_RS15050 or SAKG_RS16900 | -
(2R,3S)-3-methylmalate:NAD+ oxidoreductase | D-erythro-3-Methylmalate + NAD+ → 2-Oxobutanoate + CO2 + NADH | cytosol | - | 553581.3.709.peg | -
3-isopropylmalate dehydrogenase (EC 1.1.1.85) | 3-Carboxy-2-hydroxy-4-methylpentanoate + NAD+ ⇌ 3-Carboxy-4-methyl-2-oxopentanoate + H+ + NADH | cytosol | 1.1.1.85 | 553581.3.709.peg | -
2-Oxo-4-methyl-3-carboxypentanoate decarboxylation | 3-Carboxy-4-methyl-2-oxopentanoate + H+ → 4-methyl-2-oxopentanoate + CO2 | cytosol | 1.1.1.85 | - | -
3-isopropylmalate dehydratase | 3-Carboxy-2-hydroxy-4-methylpentanoate ⇌ 2-Isopropylmaleate + H2O | cytosol | 4.2.1.33 | 553581.3.707_16.peg or 553581.3.708_15.peg | -
2-isopropylmalate hydratase | 2-Isopropylmaleate + H2O ⇌ 3-Carboxy-3-hydroxy-4-methylpentanoate | cytosol | 4.2.1.33 | 553581.3.707_16.peg or 553581.3.708_15.peg | -
ketol-acid reductoisomerase (2,3-dihydroxy-3-methylbutanoate) | (R)-2,3-Dihydroxy-3-methylbutanoate + NADP+ ⇌ (S)-2-Acetolactate + H+ + NADPH | cytosol | 1.1.1.86 | 553581.3.711.peg | -
(S)-2-Acetolactate isomerase | (S)-2-Acetolactate ⇌ 2-Oxo-3-hydroxyisovalerate | cytosol | 5.4.99.3, 1.1.1.86 | 553581.3.711.peg | -
ketol-acid reductoisomerase (2,3-dihydroxy-3-methylbutanoate) | (R)-2,3-Dihydroxy-3-methylbutanoate + NADP+ ⇌ 2-Oxo-3-hydroxyisovalerate + H+ + NADPH | cytosol | 1.1.1.86 | 553581.3.711.peg | -
2-Methylacetyl-CoA thiolase | 2-methylacetoacetyl-CoA(4-) + CoA → Acetyl-CoA + Propanoyl-CoA | cytosol | 2.3.1.16 | SAKG_RS11700 or SAKG_RS11025 or SAKG_RS15045 | -